AGORA2 Shigella flexneri K 218: Glycerophospholipid metabolism (part 1 of 2)
Organism: Shigella flexneri K 218
169 reactions and 23 genes.

- 14-methyl-hexa-decanoyl-ACP + CoA ⇌ acyl carrier protein + fa12coa,Anteiso-C17:0 CoA Anteisoheptadecanoyl-CoA in the cytosol. 14-methyl-hexa-decanoyl-ACP[acyl-carrier-protein] transferase (EC 2.3.1.180), encoded by SFK218_RS09105.
- 2-methylbutanoyl-CoA(4-) + acyl carrier protein ⇌ 2-methylbutanoyl-ACP,2-methylbutyryl-ACP + CoA in the cytosol. 2-methylbutanoyl-CoA[acyl-carrier-protein] transferase (EC 2.3.1.180), encoded by SFK218_RS09105.
- 12-methyl-tetra-decanoyl-ACP + CoA ⇌ acyl carrier protein + fa4coa,Anteiso-C15:0 CoA Anteisopentadecanoyl-CoA in the cytosol. 12-methyl-tetra-decanoyl-ACP[acyl-carrier-protein] transferase (EC 2.3.1.180), encoded by SFK218_RS09105.
- acyl carrier protein + isobutyryl-CoA(4-) ⇌ 2-methylpropionyl-ACP,isobutyryl-ACP + CoA in the cytosol. 2-methylpropionyl-CoA[acyl-carrier-protein] transferase (EC 2.3.1.180), encoded by SFK218_RS09105.
- 14-methyl-pentadecanoyl-ACP + CoA ⇌ acyl carrier protein + fa6coa,Iso-C16:0 CoA Isohexadecanoyl-CoA in the cytosol. 14-methyl-pentadecanoyl-ACP[acyl-carrier-protein] transferase (EC 2.3.1.180), encoded by SFK218_RS09105.
- 15-methyl-hexa-decanoyl-ACP + CoA ⇌ acyl carrier protein + fa11coa, Iso-C17:0 CoA Isoheptadecanoyl-CoA in the cytosol. 15-methyl-hexa-decanoyl-ACP[acyl-carrier-protein] transferase (EC 2.3.1.180), encoded by SFK218_RS09105.
- 13-methyl-tetra-decanoyl-ACP + CoA ⇌ acyl carrier protein + fa3coa,Iso-C15:0 CoA Isopentadecanoyl-CoA in the cytosol. 13-methyl-tetra-decanoyl-ACP[acyl-carrier-protein] transferase (EC 2.3.1.180), encoded by SFK218_RS09105.
- 12-methyl-tridecanoyl-ACP + CoA ⇌ acyl carrier protein + fa1coa,Iso-C14:0 CoA Isotetradecanoyl-CoA in the cytosol. 12-methyl-tridecanoyl-ACP[acyl-carrier-protein] transferase (EC 2.3.1.180), encoded by SFK218_RS09105.
- acyl carrier protein + Isovaleryl-CoA ⇌ 3-methylbutanoyl-ACP,isovaleryl-ACP + CoA in the cytosol. 3-methylbutanoyl-CoA[acyl-carrier-protein] transferase (EC 2.3.1.180), encoded by SFK218_RS09105.
- CoA + Palmitoyl-ACP (n-C16:0ACP) ⇌ acyl carrier protein + Palmitoyl-CoA (n-C16:0CoA) in the cytosol. hexadecanoyl-ACP[acyl-carrier-protein] transferase (EC 2.3.1.180), encoded by SFK218_RS09105.
- CoA + Octadecanoyl-ACP (n-C18:0ACP) ⇌ acyl carrier protein + Stearoyl-CoA (n-C18:0CoA) in the cytosol. stearyl-ACP[acyl-carrier-protein] transferase (EC 2.3.1.180), encoded by SFK218_RS09105.
- CoA + Myristoyl-ACP (n-C14:0ACP) ⇌ acyl carrier protein + Tetradecanoyl-CoA (n-C14:0CoA) in the cytosol. tetradecanoyl-ACP[acyl-carrier-protein] transferase (EC 2.3.1.180), encoded by SFK218_RS09105.
- Glycerol 3-phosphate + H+ + fa1coa,Iso-C14:0 CoA Isotetradecanoyl-CoA → 1-isotetradecanoyl-sn-glycerol 3-phosphate (12-methyl-tridecanoyl, iso-C14) + CoA in the cytosol. isotetradecanoyl-glycerol-3-phosphate O-acyltransferase (EC 2.3.1.15), encoded by SFK218_RS21745 or (SFK218_RS20450 and SFK218_RS09095).
- Glycerol 3-phosphate + H+ + fa3coa,Iso-C15:0 CoA Isopentadecanoyl-CoA → 1-isopentadecanoyl-sn-glycerol 3-phosphate (13-methyl-tetradecanoyl, iso-C15) + CoA in the cytosol. isopentadecanoyl-glycerol-3-phosphate O-acyltransferase (EC 2.3.1.15), encoded by SFK218_RS21745 or (SFK218_RS09095 and SFK218_RS20450).
- 1-isoheptadecanoyl-sn-glycerol 3-phosphate (15-methyl-hexadecanoyl, iso-C17) + fa11coa, Iso-C17:0 CoA Isoheptadecanoyl-CoA → CoA + 1,2-diisoheptadecanoyl-sn-glycerol 3-phosphate (15-methyl-hexadecanoyl, iso-C17) in the cytosol. isoheptadecanoyl-1-acylglycerol-3-phosphate O-acyltransferase (EC 2.3.1.51), no gene assigned.
- CTP + H+ + 1,2-diisoheptadecanoyl-sn-glycerol 3-phosphate (15-methyl-hexadecanoyl, iso-C17) → CDP-1,2-diisoheptadecanoylglycerol (15-methyl-hexadecanoyl, iso-C17) + Diphosphate in the cytosol. isoheptadecanoyl-phosphatidate cytidylyltransferase (EC 2.7.7.41), encoded by SFK218_RS11100 or SFK218_RS02590.
- CDP-1,2-diisoheptadecanoylglycerol (15-methyl-hexadecanoyl, iso-C17) + Glycerol 3-phosphate → CMP + H+ + Phosphatidylglycerophosphate (15-methyl-hexadecanoyl, iso-C17) in the cytosol. isoheptadecanoyl-CDPdiacylglycerolsn-glycerol-3-phosphate 3-phosphatidyltransferase (EC 2.7.8.5), encoded by SFK218_RS11095 or SFK218_RS14070.
- H2O + Phosphatidylglycerophosphate (15-methyl-hexadecanoyl, iso-C17) → Phosphatidylglycerol (15-methyl-hexadecanoyl, iso-C17) + phosphate in the cytosol. isoheptadecanoyl-Phosphatidylglycerophosphate phosphohydrolase (EC 3.1.3.27), encoded by SFK218_RS03640 or SFK218_RS10145.
- 2 Phosphatidylglycerol (15-methyl-hexadecanoyl, iso-C17) ⇌ cardiolipin (15-methyl-hexadecanoyl, iso-C17) + Glycerol in the cytosol. isoheptadecanoyl-cardiolipin synthase (EC 2.7.8.-), encoded by SFK218_RS09965 or SFK218_RS05920.
- 2 Phosphatidylglycerol (ditetradecanoyl, n-C14:0) ⇌ cardiolipin (tetratetradecanoyl, n-C14:0) + Glycerol in the cytosol. myristoyl-cardiolipin synthase (EC 2.7.8.-), encoded by SFK218_RS09965 or SFK218_RS05920.
- 2 Phosphatidylglycerol (dihexadecanoyl, n-C16:0) ⇌ cardiolipin (tetrahexadecanoyl, n-C16:0) + Glycerol in the cytosol. palmitoyl-cardiolipin synthase (EC 2.7.8.-), encoded by SFK218_RS09965 or SFK218_RS05920.
- 2 Phosphatidylglycerol (dioctadecanoyl, n-C18:0) ⇌ cardiolipin (tetraoctadecanoyl, n-C18:0) + Glycerol in the cytosol. stearoyl-cardiolipin synthase (EC 2.7.8.-), encoded by SFK218_RS09965 or SFK218_RS05920.
- 2 Phosphatidylglycerol (12-methyl-tetradecanoyl, anteiso-C15) ⇌ cardiolipin (12-methyl-tetradecanoyl, anteiso-C15) + Glycerol in the cytosol. anteisopentadecanoyl-cardiolipin synthase (EC 2.7.8.-), encoded by SFK218_RS09965 or SFK218_RS05920.
- 2 Phosphatidylglycerol (14-methyl-hexadecanoyl, anteiso-C17) ⇌ cardiolipin (14-methyl-hexadecanoyl, anteiso-C17) + Glycerol in the cytosol. anteisoheptadecanoyl-cardiolipin synthase (EC 2.7.8.-), encoded by SFK218_RS05920 or SFK218_RS09965.
- 2 Phosphatidylglycerol (12-methyltridecanoyl, iso-C14) ⇌ cardiolipin (12-methyl-tridecanoyl, iso-C14) + Glycerol in the cytosol. isotetradecanoyl-cardiolipin synthase (EC 2.7.8.-), encoded by SFK218_RS05920 or SFK218_RS09965.
- 2 Phosphatidylglycerol (13-methyltetradecanoyl, iso-C15) ⇌ cardiolipin (13-methyl-tetradecanoyl, iso-C15) + Glycerol in the cytosol. isopentadecanoyl-cardiolipin synthase (EC 2.7.8.-), encoded by SFK218_RS09965 or SFK218_RS05920.
- 2 Phosphatidylglycerol (14-methylpentadecanoyl, iso-C16) ⇌ cardiolipin (14-methyl-pentadecanoyl, iso-C16) + Glycerol in the cytosol. isohexadecanoyl-cardiolipin synthase (EC 2.7.8.-), encoded by SFK218_RS09965 or SFK218_RS05920.
- ATP + Glycerol → ADP + Glycerol 3-phosphate + H+ in the cytosol. Glycerol Kinase (EC 2.7.1.30), encoded by SFK218_RS22790.
- Dodecanoyl-ACP (n-C12:0ACP) + Glycerol 3-phosphate → 1-acyl-sn-glycerol 3-phosphate(2-) + acyl carrier protein in the cytosol. glycerol-3-phosphate acyltransferase (C12:0) (EC 2.3.1.15), encoded by SFK218_RS21745 or (SFK218_RS20450 and SFK218_RS09095).
- 1-acyl-sn-glycerol 3-phosphate(2-) + H2O → laurate + Glycerol 3-phosphate + H+ in the cytosol. Lysophospholipase L1 (2-acylglycerophosphotidate, n-C12:0) (EC 3.1.1.5), encoded by SFK218_RS23450.
- Glycerol 3-phosphate + Myristoyl-ACP (n-C14:0ACP) → 1-tetradecanoyl-sn-glycerol 3-phosphate + acyl carrier protein in the cytosol. glycerol-3-phosphate acyltransferase (C14:0) (EC 2.3.1.15), encoded by SFK218_RS21745 or (SFK218_RS09095 and SFK218_RS20450).
- 1-tetradecanoyl-sn-glycerol 3-phosphate + H2O → Glycerol 3-phosphate + H+ + tetradecanoate (n-C14:0) in the cytosol. Lysophospholipase L1 (2-acylglycerophosphotidate, n-C14:0) (EC 3.1.1.5), encoded by SFK218_RS23450.
- Glycerol 3-phosphate + cis-tetradec-7-enoyl-[acyl-carrier protein] (n-C14:1) → 1-tetradec-7-enoyl-sn-glycerol 3-phosphate + acyl carrier protein in the cytosol. glycerol-3-phosphate acyltransferase (C14:1) (EC 2.3.1.15), encoded by SFK218_RS21745 or (SFK218_RS20450 and SFK218_RS09095).
- 1-tetradec-7-enoyl-sn-glycerol 3-phosphate + H2O → Glycerol 3-phosphate + H+ + tetradecenoate (n-C14:1) in the cytosol. Lysophospholipase L1 (2-acylglycerophosphotidate, n-C14:1) (EC 3.1.1.5), encoded by SFK218_RS23450.
- Glycerol 3-phosphate + Palmitoyl-ACP (n-C16:0ACP) → 1-hexadecanoyl-sn-glycerol 3-phosphate + acyl carrier protein in the cytosol. glycerol-3-phosphate acyltransferase (C16:0) (EC 2.3.1.15), encoded by SFK218_RS21745 or (SFK218_RS09095 and SFK218_RS20450).
- 1-hexadecanoyl-sn-glycerol 3-phosphate + H2O → Glycerol 3-phosphate + H+ + Hexadecanoate (n-C16:0) in the cytosol. Lysophospholipase L1 (2-acylglycerophosphotidate, n-C16:0) (EC 3.1.1.5), encoded by SFK218_RS23450.
- Glycerol 3-phosphate + cis-hexadec-9-enoyl-[acyl-carrier protein] (n-C16:1) → 1-hexadec-9-enoyl-sn-glycerol 3-phosphate + acyl carrier protein in the cytosol. glycerol-3-phosphate acyltransferase (C16:1) (EC 2.3.1.15), encoded by SFK218_RS21745 or (SFK218_RS20450 and SFK218_RS09095).
- 1-hexadec-9-enoyl-sn-glycerol 3-phosphate + H2O → Glycerol 3-phosphate + H+ + Hexadecenoate (n-C16:1) in the cytosol. Lysophospholipase L1 (2-acylglycerophosphotidate, n-C16:1) (EC 3.1.1.5), encoded by SFK218_RS23450.
- Glycerol 3-phosphate + Octadecanoyl-ACP (n-C18:0ACP) → 1-octadecanoyl-sn-glycerol 3-phosphate + acyl carrier protein in the cytosol. glycerol-3-phosphate acyltransferase (C18:0) (EC 2.3.1.15), encoded by SFK218_RS21745 or (SFK218_RS09095 and SFK218_RS20450).
- 1-octadecanoyl-sn-glycerol 3-phosphate + Octadecanoyl-ACP (n-C18:0ACP) → acyl carrier protein + 1,2-dioctadecanoyl-sn-glycerol 3-phosphate in the cytosol. 1-octadecanoyl-sn-glycerol 3-phosphate O-acyltransferase (n-C18:0) (EC 2.3.1.51), no gene assigned.
- CTP + H+ + 1,2-dioctadecanoyl-sn-glycerol 3-phosphate → CDP-1,2-dioctadecanoylglycerol + Diphosphate in the cytosol. CDP-diacylglycerol synthetase (n-C18:0) (EC 2.7.7.41), encoded by SFK218_RS02590 or SFK218_RS11100.
- CDP-1,2-dioctadecanoylglycerol + Glycerol 3-phosphate → CMP + H+ + Phosphatidylglycerophosphate (dioctadecanoyl, n-C18:0) in the cytosol. Phosphatidylglycerol synthase (n-C18:0) (EC 2.7.8.5), encoded by SFK218_RS11095 or SFK218_RS14070.
- H2O + Phosphatidylglycerophosphate (dioctadecanoyl, n-C18:0) → Phosphatidylglycerol (dioctadecanoyl, n-C18:0) + phosphate in the cytosol. phosphatidylglycerol phosphate phosphatase (n-C18:0) (EC 3.1.3.27), encoded by SFK218_RS03640 or SFK218_RS10145.
- CDP-1,2-dioctadecanoylglycerol + L-serine → CMP + H+ + phosphatidylserine (dioctadecanoyl, n-C18:0) in the cytosol. Phosphatidylserine syntase (n-C18:0) (EC 2.7.8.8), encoded by SFK218_RS18155.
- H+ + phosphatidylserine (dioctadecanoyl, n-C18:0) → CO2 + phosphatidylethanolamine (dioctadecanoyl, n-C18:0) in the cytosol. Phosphatidylserine decarboxylase (n-C18:0) (EC 4.1.1.65), encoded by SFK218_RS01080.
- 1-octadecanoyl-sn-glycerol 3-phosphate + H2O → Glycerol 3-phosphate + H+ + octadecanoate (n-C18:0) in the cytosol. Lysophospholipase L1 (2-acylglycerophosphotidate, n-C18:0) (EC 3.1.1.5), encoded by SFK218_RS23450.
- Glycerol 3-phosphate + cis-octadec-11-enoyl-[acyl-carrier protein] (n-C18:1) → 1-octadec-11-enoyl-sn-glycerol 3-phosphate + acyl carrier protein in the cytosol. glycerol-3-phosphate acyltransferase (C18:1) (EC 2.3.1.15), encoded by SFK218_RS21745 or (SFK218_RS09095 and SFK218_RS20450).
- 1-octadec-11-enoyl-sn-glycerol 3-phosphate + H2O → Glycerol 3-phosphate + H+ + octadecenoate (n-C18:1) in the cytosol. Lysophospholipase L1 (2-acylglycerophosphotidate, n-C18:1) (EC 3.1.1.5), encoded by SFK218_RS23450.
- fa4coa,Anteiso-C15:0 CoA Anteisopentadecanoyl-CoA + Glycerol 3-phosphate + H+ → 1-anteisopentadecanoyl-sn-glycerol 3-phosphate (12-methyl-tetradecanoyl, anteiso-C15) + CoA in the cytosol. anteisopentadecanoyl-glycerol-3-phosphate O-acyltransferase (EC 2.3.1.15), encoded by SFK218_RS21745 or (SFK218_RS20450 and SFK218_RS09095).
- fa12coa,Anteiso-C17:0 CoA Anteisoheptadecanoyl-CoA + Glycerol 3-phosphate → 1-anteisoheptadecanoyl-sn-glycerol 3-phosphate (14-methyl-hexadecanoyl, anteiso-C17) + CoA in the cytosol. anteisoheptadecanoyl-glycerol-3-phosphate O-acyltransferase (EC 2.3.1.15), encoded by SFK218_RS21745 or (SFK218_RS09095 and SFK218_RS20450).
- 1-anteisoheptadecanoyl-sn-glycerol 3-phosphate (14-methyl-hexadecanoyl, anteiso-C17) + fa12coa,Anteiso-C17:0 CoA Anteisoheptadecanoyl-CoA → CoA + 1,2-dianteisoheptadecanoyl-sn-glycerol 3-phosphate (14-methyl-hexadecanoyl, anteiso-C17) in the cytosol. anteisoheptadecanoyl-1-acylglycerol-3-phosphate O-acyltransferase (EC 2.3.1.51), no gene assigned.
- CTP + H+ + 1,2-dianteisoheptadecanoyl-sn-glycerol 3-phosphate (14-methyl-hexadecanoyl, anteiso-C17) → CDP-1,2-dianteisoheptadecanoylglycerol (14-methyl-hexadecanoyl, anteiso-C17) + Diphosphate in the cytosol. anteisoheptadecanoyl-phosphatidate cytidylyltransferase (EC 2.7.7.41), encoded by SFK218_RS02590 or SFK218_RS11100.
- CDP-1,2-dianteisoheptadecanoylglycerol (14-methyl-hexadecanoyl, anteiso-C17) + Glycerol 3-phosphate → CMP + H+ + Phosphatidylglycerophosphate (14-methyl-hexadecanoyl, anteiso-C17) in the cytosol. anteisoheptadecanoyl-CDPdiacylglycerolsn-glycerol-3-phosphate 3-phosphatidyltransferase (EC 2.7.8.5), encoded by SFK218_RS14070 or SFK218_RS11095.
- H2O + Phosphatidylglycerophosphate (14-methyl-hexadecanoyl, anteiso-C17) → Phosphatidylglycerol (14-methyl-hexadecanoyl, anteiso-C17) + phosphate in the cytosol. anteisoheptadecanoyl-Phosphatidylglycerophosphate phosphohydrolase (EC 3.1.3.27), encoded by SFK218_RS03640 or SFK218_RS10145.
- CDP-1,2-dianteisoheptadecanoylglycerol (14-methyl-hexadecanoyl, anteiso-C17) + L-serine → CMP + H+ + Phosphatidylserine (14-methyl-hexadecanoyl, anteiso-C17) in the cytosol. anteisoheptadecanoyl-CDPdiacylglycerol-serine O-phosphatidyltransferase (EC 2.7.8.8), encoded by SFK218_RS18155.
- H+ + Phosphatidylserine (14-methyl-hexadecanoyl, anteiso-C17) → CO2 + Phosphatidylethanolamine (14-methyl-hexadecanoyl, anteiso-C17) in the cytosol. anteisoheptadecanoyl-phosphatidylserine decarboxylase (EC 4.1.1.65), encoded by SFK218_RS01080.
- Glycerol 3-phosphate + H+ + fa6coa,Iso-C16:0 CoA Isohexadecanoyl-CoA → 1-isohexadecanoyl-sn-glycerol 3-phosphate (14-methyl-pentadecanoyl, iso-C16) + CoA in the cytosol. isohexadecanoyl-glycerol-3-phosphate O-acyltransferase (EC 2.3.1.15), encoded by SFK218_RS21745 or (SFK218_RS09095 and SFK218_RS20450).
- Glycerol 3-phosphate + fa11coa, Iso-C17:0 CoA Isoheptadecanoyl-CoA → 1-isoheptadecanoyl-sn-glycerol 3-phosphate (15-methyl-hexadecanoyl, iso-C17) + CoA in the cytosol. isoheptadecanoyl-glycerol-3-phosphate O-acyltransferase (EC 2.3.1.15), encoded by SFK218_RS21745 or (SFK218_RS09095 and SFK218_RS20450).
- Glycerol 3-phosphate + NAD+ ⇌ Dihydroxyacetone phosphate + H+ + NADH in the cytosol. Glycerol-3-Phosphate Dehydrogenase (NAD) (EC 1.1.1.94), encoded by SFK218_RS25195.
- Dihydroxyacetone phosphate + H2O → glycerone + phosphate in the cytosol. Alkaline Phosphatase (EC 3.1.3.1), encoded by SFK218_RS12540.
- Glycerol 3-phosphate + NADP+ → Dihydroxyacetone phosphate + H+ + NADPH in the cytosol. glycerol-3-phosphate dehydrogenase (NADP) (EC 1.1.1.94), encoded by SFK218_RS25195.
- Glycerol 3-phosphate + Ubiquinone-8 → Dihydroxyacetone phosphate + Ubiquinol-8 in the cytosol. glycerol-3-phosphate dehydrogenase (ubiquinone-8) (EC 1.1.99.5), encoded by SFK218_RS26255 or (SFK218_RS16330 and SFK218_RS16335).
- Glycerol 3-phosphate + Menaquinone 8 → Dihydroxyacetone phosphate + Menaquinol 8 in the cytosol. glycerol-3-phosphate dehydrogenase (menaquinone-8) (EC 1.1.99.5), encoded by SFK218_RS26255 or (SFK218_RS16330 and SFK218_RS16335).
- 2-Demethylmenaquinone 8 + Glycerol 3-phosphate → 2-Demethylmenaquinol 8 + Dihydroxyacetone phosphate in the cytosol. glycerol-3-phosphate dehydrogenase (demethylmenaquinone-8) (EC 1.1.99.5), encoded by SFK218_RS26255 or (SFK218_RS16335 and SFK218_RS16330).
- FAD + Glycerol 3-phosphate → Dihydroxyacetone phosphate + FADH2 in the cytosol. glycerol 3 phosphate dehydrogenase FAD irreversible, encoded by SFK218_RS16335 or SFK218_RS26255 or SFK218_RS16330.
- CDP-1,2-didodecanoylglycerol + Glycerol 3-phosphate → CMP + H+ + Phosphatidylglycerophosphate (didodecanoyl, n-C12:0) in the cytosol. Phosphatidylglycerol synthase (n-C12:0) (EC 2.7.8.5), encoded by SFK218_RS11095 or SFK218_RS14070.
- H2O + Phosphatidylglycerophosphate (didodecanoyl, n-C12:0) → Phosphatidylglycerol (didodecanoyl, n-C12:0) + phosphate in the cytosol. phosphatidylglycerol phosphate phosphatase (n-C14:0) (EC 3.1.3.27), encoded by SFK218_RS03640 or SFK218_RS10145.
- CDP-1,2-ditetradecanoylglycerol + Glycerol 3-phosphate → CMP + H+ + Phosphatidylglycerophosphate (ditetradecanoyl, n-C14:0) in the cytosol. Phosphatidylglycerol synthase (n-C14:0) (EC 2.7.8.5), encoded by SFK218_RS11095 or SFK218_RS14070.
- H2O + Phosphatidylglycerophosphate (ditetradecanoyl, n-C14:0) → Phosphatidylglycerol (ditetradecanoyl, n-C14:0) + phosphate in the cytosol. phosphatidylglycerol phosphate phosphatase (n-C14:0) (EC 3.1.3.27), encoded by SFK218_RS03640 or SFK218_RS10145.
- CDP-1,2-ditetradec-7-enoylglycerol + Glycerol 3-phosphate → CMP + H+ + Phosphatidylglycerophosphate (ditetradec-7-enoyl, n-C14:1) in the cytosol. Phosphatidylglycerol synthase (n-C14:1) (EC 2.7.8.5), encoded by SFK218_RS11095 or SFK218_RS14070.
- H2O + Phosphatidylglycerophosphate (ditetradec-7-enoyl, n-C14:1) → Phosphatidylglycerol (ditetradec-7-enoyl, n-C14:1) + phosphate in the cytosol. phosphatidylglycerol phosphate phosphatase (n-C14:1) (EC 3.1.3.27), encoded by SFK218_RS03640 or SFK218_RS10145.
- CDP-1,2-dihexadecanoylglycerol + Glycerol 3-phosphate → CMP + H+ + Phosphatidylglycerophosphate (dihexadecanoyl, n-C16:0) in the cytosol. Phosphatidylglycerol synthase (n-C16:0) (EC 2.7.8.5), encoded by SFK218_RS11095 or SFK218_RS14070.
- H2O + Phosphatidylglycerophosphate (dihexadecanoyl, n-C16:0) → Phosphatidylglycerol (dihexadecanoyl, n-C16:0) + phosphate in the cytosol. phosphatidylglycerol phosphate phosphatase (n-C16:0) (EC 3.1.3.27), encoded by SFK218_RS03640 or SFK218_RS10145.
- CDP-1,2-dihexadec-9-enoylglycerol + Glycerol 3-phosphate → CMP + H+ + Phosphatidylglycerophosphate (dihexadec-9-enoyl, n-C16:1) in the cytosol. Phosphatidylglycerol synthase (n-C16:1) (EC 2.7.8.5), encoded by SFK218_RS11095 or SFK218_RS14070.
- H2O + Phosphatidylglycerophosphate (dihexadec-9-enoyl, n-C16:1) → Phosphatidylglycerol (dihexadec-9-enoyl, n-C16:1) + phosphate in the cytosol. phosphatidylglycerol phosphate phosphatase (n-C16:1) (EC 3.1.3.27), encoded by SFK218_RS03640 or SFK218_RS10145.
- CDP-1,2-dioctadec-11-enoylglycerol + Glycerol 3-phosphate → CMP + H+ + Phosphatidylglycerophosphate (dioctadec-11-enoyl, n-C18:1) in the cytosol. Phosphatidylglycerol synthase (n-C18:1) (EC 2.7.8.5), encoded by SFK218_RS14070 or SFK218_RS11095.
- H2O + Phosphatidylglycerophosphate (dioctadec-11-enoyl, n-C18:1) → Phosphatidylglycerol (dioctadec-11-enoyl, n-C18:1) + phosphate in the cytosol. phosphatidylglycerol phosphate phosphatase (n-C18:1) (EC 3.1.3.27), encoded by SFK218_RS03640 or SFK218_RS10145.
- CDP-1,2-dianteisopentadecanoylglycerol (12-methyl-tetradecanoyl, anteiso-C15) + Glycerol 3-phosphate → CMP + H+ + Phosphatidylglycerophosphate (12-methyl-tetradecanoyl, anteiso-C15) in the cytosol. anteisopentadecanoyl-CDPdiacylglycerolsn-glycerol-3-phosphate 3-phosphatidyltransferase (EC 2.7.8.5), encoded by SFK218_RS11095 or SFK218_RS14070.
- H2O + Phosphatidylglycerophosphate (12-methyl-tetradecanoyl, anteiso-C15) → Phosphatidylglycerol (12-methyl-tetradecanoyl, anteiso-C15) + phosphate in the cytosol. anteisopentadecanoyl-Phosphatidylglycerophosphate phosphohydrolase (EC 3.1.3.27), encoded by SFK218_RS03640 or SFK218_RS10145.
- CDP-1,2-diisotetradecanoylglycerol (12-methyl-tridecanoyl, iso-C14) + Glycerol 3-phosphate → CMP + H+ + Phosphatidylglycerophosphate (12-methyltridecanoyl, iso-C14) in the cytosol. isotetradecanoyl-CDPdiacylglycerolsn-glycerol-3-phosphate 3-phosphatidyltransferase (EC 2.7.8.5), encoded by SFK218_RS11095 or SFK218_RS14070.
- H2O + Phosphatidylglycerophosphate (12-methyltridecanoyl, iso-C14) → Phosphatidylglycerol (12-methyltridecanoyl, iso-C14) + phosphate in the cytosol. isotetradecanoyl-Phosphatidylglycerophosphate phosphohydrolase (EC 3.1.3.27), encoded by SFK218_RS03640 or SFK218_RS10145.
- CDP-1,2-diisopentadecanoylglycerol (13-methyl-tetradecanoyl, iso-C15) + Glycerol 3-phosphate → CMP + H+ + Phosphatidylglycerophosphate (13-methyltetradecanoyl, iso-C15) in the cytosol. isopentadecanoyl-CDPdiacylglycerolsn-glycerol-3-phosphate 3-phosphatidyltransferase (EC 2.7.8.5), encoded by SFK218_RS11095 or SFK218_RS14070.